AGORA2 Bacillus cereus HuB4 4: Fatty acid synthesis (part 1 of 2)
Organism: Bacillus cereus HuB4 4
127 reactions and 33 genes.

1. 2-methylpropionyl-ACPmalonyl-[acyl-carrier-protein] C-acyltransferase (decarboxylating) (3OAS2M3), EC 2.3.1.41
   2-methylpropionyl-ACP,isobutyryl-ACP + proton + Malonyl-[acyl-carrier protein] => 4-methyl-3-oxo-pentanoyl-ACP + acyl carrier protein + Carbon dioxide  (cytosol)
   Genes: IGM_RS06310 and (IGM_RS11100 or IGM_RS06305)
   MetaNetX MNXR47568

2. 4-methyl-3-oxo-pentanoyl-ACPNADP+ oxidoreductase (3OAR4M5), EC 1.1.1.100
   4-methyl-3-oxo-pentanoyl-ACP + proton + Nicotinamide adenine dinucleotide phosphate - reduced <=> 4-methyl-3-hydroxy-pentanoyl-ACP + Nicotinamide adenine dinucleotide phosphate  (cytosol)
   Genes: IGM_RS21015 or IGM_RS19410 or IGM_RS22145 or IGM_RS00480 or IGM_RS11275 or IGM_RS25110 or IGM_RS05600
   MetaNetX MNXR27684

3. 3-methylbutanoyl-ACPmalonyl-[acyl-carrier-protein] C-acyltransferase (decarboxylating) (3OAS3M4), EC 2.3.1.41
   3-methylbutanoyl-ACP,isovaleryl-ACP + proton + Malonyl-[acyl-carrier protein] => 5-methyl-3-oxo-hexanoyl-ACP + acyl carrier protein + Carbon dioxide  (cytosol)
   Genes: IGM_RS06310 and (IGM_RS06305 or IGM_RS11100)
   MetaNetX MNXR47561

4. 5-methyl-3-oxo-hexanoyl-ACPNADP+ oxidoreductase (3OAR5M6), EC 1.1.1.100
   5-methyl-3-oxo-hexanoyl-ACP + proton + Nicotinamide adenine dinucleotide phosphate - reduced <=> 5-methyl-3-hydroxy-hexanoyl-ACP + Nicotinamide adenine dinucleotide phosphate  (cytosol)
   Genes: IGM_RS21015 or IGM_RS19410 or IGM_RS11275 or IGM_RS00480 or IGM_RS22145 or IGM_RS25110 or IGM_RS05600
   MetaNetX MNXR27659

5. 5-methyl-3-hydroxy-hexanoyl-ACP hydro-lyase (3HAD5M6), EC 4.2.1.59
   5-methyl-3-hydroxy-hexanoyl-ACP => 5-methyl-trans-hex-2-enoyl-ACP + Water  (cytosol)
   MetaNetX MNXR27660

6. 5-methyl-trans-hex-2-enoyl-ACPNAD+ oxidoreductase (A-specific) (EAR5M6x), EC 1.3.1.9
   5-methyl-trans-hex-2-enoyl-ACP + proton + Nicotinamide adenine dinucleotide - reduced => 5-methyl-hexanoyl-ACP + Nicotinamide adenine dinucleotide  (cytosol)
   Genes: IGM_RS06525
   MetaNetX MNXR27713

7. 5-methyl-hexanoyl-ACPmalonyl-[acyl-carrier-protein] C-acyltransferase (decarboxylating) (3OAS5M6), EC 2.3.1.41
   5-methyl-hexanoyl-ACP + proton + Malonyl-[acyl-carrier protein] => 7-methyl-3-oxo-octanoyl-ACP + acyl carrier protein + Carbon dioxide  (cytosol)
   Genes: (IGM_RS06305 or IGM_RS11100) and IGM_RS06310
   MetaNetX MNXR47562

8. 7-methyl-3-oxo-octanoyl-ACPNADP+ oxidoreductase (3OAR7M8), EC 1.1.1.100
   7-methyl-3-oxo-octanoyl-ACP + proton + Nicotinamide adenine dinucleotide phosphate - reduced <=> 7-methyl-3-hydroxy-octanoyl-ACP + Nicotinamide adenine dinucleotide phosphate  (cytosol)
   Genes: IGM_RS21015 or IGM_RS19410 or IGM_RS22145 or IGM_RS11275 or IGM_RS00480 or IGM_RS25110 or IGM_RS05600
   MetaNetX MNXR27663

9. 7-methyl-3-hydroxy-octanoyl-ACP hydro-lyase (3HAD7M8), EC 4.2.1.59
   7-methyl-3-hydroxy-octanoyl-ACP => 7-methyl-trans-oct-2-enoyl-ACP + Water  (cytosol)
   MetaNetX MNXR27664

10. 7-methyl-trans-oct-2-enoyl-ACPNAD+ oxidoreductase (A-specific) (EAR7M8x), EC 1.3.1.9
   7-methyl-trans-oct-2-enoyl-ACP + proton + Nicotinamide adenine dinucleotide - reduced => 7-methyl-octanoyl-ACP + Nicotinamide adenine dinucleotide  (cytosol)
   Genes: IGM_RS06525
   MetaNetX MNXR27714

11. 7-methyl-octanoyl-ACPmalonyl-[acyl-carrier-protein] C-acyltransferase (decarboxylating) (3OAS7M8), EC 2.3.1.41
   7-methyl-octanoyl-ACP + proton + Malonyl-[acyl-carrier protein] => 9-methyl-3-oxo-decanoyl-ACP + acyl carrier protein + Carbon dioxide  (cytosol)
   Genes: IGM_RS06310 and (IGM_RS11100 or IGM_RS06305)
   MetaNetX MNXR47563

12. 9-methyl-3-oxo-decanoyl-ACPNADP+ oxidoreductase (3OAR9M10), EC 1.1.1.100
   9-methyl-3-oxo-decanoyl-ACP + proton + Nicotinamide adenine dinucleotide phosphate - reduced <=> 9-methyl-3-hydroxy-decanoyl-ACP + Nicotinamide adenine dinucleotide phosphate  (cytosol)
   Genes: IGM_RS05600 or IGM_RS25110 or IGM_RS22145 or IGM_RS00480 or IGM_RS11275 or IGM_RS21015 or IGM_RS19410
   MetaNetX MNXR27667

13. 9-methyl-3-hydroxy-decanoyl-ACP hydro-lyase (3HAD9M10), EC 4.2.1.59
   9-methyl-3-hydroxy-decanoyl-ACP => 9-methyl-trans-dec-2-enoyl-ACP + Water  (cytosol)
   MetaNetX MNXR27668

14. 9-methyl-trans-dec-2-enoyl-ACPNAD+ oxidoreductase (A-specific) (EAR9M10x), EC 1.3.1.9
   9-methyl-trans-dec-2-enoyl-ACP + proton + Nicotinamide adenine dinucleotide - reduced => 9-methyl-decanoyl-ACP + Nicotinamide adenine dinucleotide  (cytosol)
   Genes: IGM_RS06525
   MetaNetX MNXR27715

15. 9-methyl-decanoyl-ACPmalonyl-[acyl-carrier-protein] C-acyltransferase (decarboxylating) (3OAS9M10), EC 2.3.1.41
   9-methyl-decanoyl-ACP + proton + Malonyl-[acyl-carrier protein] => 11-methyl-3-oxo-dodecanoyl-ACP + acyl carrier protein + Carbon dioxide  (cytosol)
   Genes: (IGM_RS11100 or IGM_RS06305) and IGM_RS06310
   MetaNetX MNXR47564

16. 11-methyl-3-oxo-dodecanoyl-ACPNADP+ oxidoreductase (3OAR11M12), EC 1.1.1.100
   11-methyl-3-oxo-dodecanoyl-ACP + proton + Nicotinamide adenine dinucleotide phosphate - reduced <=> 11-methyl-3-hydroxy-dodecanoyl-ACP + Nicotinamide adenine dinucleotide phosphate  (cytosol)
   Genes: IGM_RS21015 or IGM_RS19410 or IGM_RS00480 or IGM_RS11275 or IGM_RS22145 or IGM_RS25110 or IGM_RS05600
   MetaNetX MNXR27671

17. 11-methyl-3-hydroxy-dodecanoyl-ACP hydro-lyase (3HAD11M12), EC 4.2.1.59
   11-methyl-3-hydroxy-dodecanoyl-ACP => 11-methyl-trans-dodec-2-enoyl-ACP + Water  (cytosol)
   MetaNetX MNXR27672

18. 11-methyl-trans-dodec-2-enoyl-ACPNAD+ oxidoreductase (A-specific) (EAR11M12x), EC 1.3.1.9
   11-methyl-trans-dodec-2-enoyl-ACP + proton + Nicotinamide adenine dinucleotide - reduced => 11-methyl-dodecanoyl-ACP + Nicotinamide adenine dinucleotide  (cytosol)
   Genes: IGM_RS06525
   MetaNetX MNXR27716

19. 11-methyl-dodecanoyl-ACPmalonyl-[acyl-carrier-protein] C-acyltransferase (decarboxylating) (3OAS11M12), EC 2.3.1.41
   11-methyl-dodecanoyl-ACP + proton + Malonyl-[acyl-carrier protein] => 13-methyl-3-oxo-tetra-decanoyl-ACP + acyl carrier protein + Carbon dioxide  (cytosol)
   Genes: (IGM_RS06305 or IGM_RS11100) and IGM_RS06310
   MetaNetX MNXR47565

20. 13-methyl-3-oxo-tetra-decanoyl-ACPNADP+ oxidoreductase (3OAR13M14), EC 1.1.1.100
   13-methyl-3-oxo-tetra-decanoyl-ACP + proton + Nicotinamide adenine dinucleotide phosphate - reduced <=> 13-methyl-3-hydroxy-tetra-decanoyl-ACP + Nicotinamide adenine dinucleotide phosphate  (cytosol)
   Genes: IGM_RS25110 or IGM_RS05600 or IGM_RS19410 or IGM_RS21015 or IGM_RS00480 or IGM_RS11275 or IGM_RS22145
   MetaNetX MNXR27675

21. 13-methyl-3-hydroxy-tetra-decanoyl-ACP hydro-lyase (3HAD13M14), EC 4.2.1.59
   13-methyl-3-hydroxy-tetra-decanoyl-ACP => 13-methyl-trans-tetra-dec-2-enoyl-ACP + Water  (cytosol)
   MetaNetX MNXR27676

22. 13-methyl-trans-tetra-dec-2-enoyl-ACPNAD+ oxidoreductase (A-specific) (EAR13M14x), EC 1.3.1.9
   13-methyl-trans-tetra-dec-2-enoyl-ACP + proton + Nicotinamide adenine dinucleotide - reduced => 13-methyl-tetra-decanoyl-ACP + Nicotinamide adenine dinucleotide  (cytosol)
   Genes: IGM_RS06525
   MetaNetX MNXR27717

23. 13-methyl-tetra-decanoyl-ACPmalonyl-[acyl-carrier-protein] C-acyltransferase (decarboxylating) (3OAS13M14), EC 2.3.1.41
   13-methyl-tetra-decanoyl-ACP + proton + Malonyl-[acyl-carrier protein] => 15-methyl-3-oxo-hexa-decanoyl-ACP + acyl carrier protein + Carbon dioxide  (cytosol)
   Genes: IGM_RS06310 and (IGM_RS06305 or IGM_RS11100)
   MetaNetX MNXR47566

24. 15-methyl-3-oxo-hexa-decanoyl-ACPNADP+ oxidoreductase (3OAR15M16), EC 1.1.1.100
   15-methyl-3-oxo-hexa-decanoyl-ACP + proton + Nicotinamide adenine dinucleotide phosphate - reduced <=> 15-methyl-3-hydroxy-hexa-decanoyl-ACP + Nicotinamide adenine dinucleotide phosphate  (cytosol)
   Genes: IGM_RS25110 or IGM_RS05600 or IGM_RS19410 or IGM_RS21015 or IGM_RS22145 or IGM_RS00480 or IGM_RS11275
   MetaNetX MNXR27679

25. 15-methyl-3-hydroxy-hexa-decanoyl-ACP hydro-lyase (3HAD15M16), EC 4.2.1.59
   15-methyl-3-hydroxy-hexa-decanoyl-ACP => 15-methyl-trans-hexa-dec-2-enoyl-ACP + Water  (cytosol)
   MetaNetX MNXR27680

26. 15-methyl-trans-hexa-dec-2-enoyl-ACPNAD+ oxidoreductase (A-specific) (EAR15M16x), EC 1.3.1.9
   15-methyl-trans-hexa-dec-2-enoyl-ACP + proton + Nicotinamide adenine dinucleotide - reduced => 15-methyl-hexa-decanoyl-ACP + Nicotinamide adenine dinucleotide  (cytosol)
   Genes: IGM_RS06525
   MetaNetX MNXR27718

27. 4-methyl-3-oxo-hexanoyl-ACPmalonyl-[acyl-carrier-protein] C-acyltransferase (decarboxylating) (3OAS4M3O6), EC 2.3.1.41
   2-methylbutanoyl-ACP,2-methylbutyryl-ACP + proton + Malonyl-[acyl-carrier protein] => 4-methyl-3-oxo-hexanoyl-ACP + acyl carrier protein + Carbon dioxide  (cytosol)
   Genes: IGM_RS06310 and (IGM_RS11100 or IGM_RS06305)
   MetaNetX MNXR47554

28. 4-methyl-3-oxo-hexanoyl-ACPNADP+ oxidoreductase (3OAR4M6), EC 1.1.1.100
   4-methyl-3-oxo-hexanoyl-ACP + proton + Nicotinamide adenine dinucleotide phosphate - reduced <=> 4-methyl-3-hydroxy-hexanoyl-ACP + Nicotinamide adenine dinucleotide phosphate  (cytosol)
   Genes: IGM_RS22145 or IGM_RS11275 or IGM_RS00480 or IGM_RS21015 or IGM_RS19410 or IGM_RS05600 or IGM_RS25110
   MetaNetX MNXR27634

29. 4-methyl-3-hydroxy-hexanoyl-ACP hydro-lyase (3HAD4M6), EC 4.2.1.59
   4-methyl-3-hydroxy-hexanoyl-ACP => 4-methyl-trans-hex-2-enoyl-ACP + Water  (cytosol)
   MetaNetX MNXR27635

30. 4-methyl-trans-hex-2-enoyl-ACPNAD+ oxidoreductase (A-specific) (EAR4M6x), EC 1.3.1.9
   4-methyl-trans-hex-2-enoyl-ACP + proton + Nicotinamide adenine dinucleotide - reduced => 4-methyl-hexanoyl-ACP + Nicotinamide adenine dinucleotide  (cytosol)
   Genes: IGM_RS06525
   MetaNetX MNXR27707

31. 4-methyl-hexanoyl-ACPmalonyl-[acyl-carrier-protein] C-acyltransferase (decarboxylating) (3OAS4M6), EC 2.3.1.41
   4-methyl-hexanoyl-ACP + proton + Malonyl-[acyl-carrier protein] => 6-methyl-3-oxo-octanoyl-ACP + acyl carrier protein + Carbon dioxide  (cytosol)
   Genes: (IGM_RS11100 or IGM_RS06305) and IGM_RS06310
   MetaNetX MNXR47555

32. 6-methyl-3-oxo-octanoyl-ACPNADP+ oxidoreductase (3OAR6M8), EC 1.1.1.100
   6-methyl-3-oxo-octanoyl-ACP + proton + Nicotinamide adenine dinucleotide phosphate - reduced <=> 6-methyl-3-hydroxy-octanoyl-ACP + Nicotinamide adenine dinucleotide phosphate  (cytosol)
   Genes: IGM_RS19410 or IGM_RS21015 or IGM_RS22145 or IGM_RS00480 or IGM_RS11275 or IGM_RS25110 or IGM_RS05600
   MetaNetX MNXR27638

33. 6-methyl-3-hydroxy-octanoyl-ACP hydro-lyase (3HAD6M8), EC 4.2.1.59
   6-methyl-3-hydroxy-octanoyl-ACP => 6-methyl-trans-oct-2-enoyl-ACP + Water  (cytosol)
   MetaNetX MNXR27639

34. 6-methyl-trans-oct-2-enoyl-ACPNAD+ oxidoreductase (A-specific) (EAR6M8x), EC 1.3.1.9
   6-methyl-trans-oct-2-enoyl-ACP + proton + Nicotinamide adenine dinucleotide - reduced => 6-methyl-octanoyl-ACP + Nicotinamide adenine dinucleotide  (cytosol)
   Genes: IGM_RS06525
   MetaNetX MNXR27708

35. 6-methyl-octanoyl-ACPmalonyl-[acyl-carrier-protein] C-acyltransferase (decarboxylating) (3OAS6M8), EC 2.3.1.41
   6-methyl-octanoyl-ACP + proton + Malonyl-[acyl-carrier protein] => 8-methyl-3-oxo-decanoyl-ACP + acyl carrier protein + Carbon dioxide  (cytosol)
   Genes: IGM_RS06310 and (IGM_RS11100 or IGM_RS06305)
   MetaNetX MNXR47556

36. 8-methyl-3-oxo-decanoyl-ACPNADP+ oxidoreductase (3OAR8M10), EC 1.1.1.100
   8-methyl-3-oxo-decanoyl-ACP + proton + Nicotinamide adenine dinucleotide phosphate - reduced <=> 8-methyl-3-hydroxy-decanoyl-ACP + Nicotinamide adenine dinucleotide phosphate  (cytosol)
   Genes: IGM_RS22145 or IGM_RS11275 or IGM_RS00480 or IGM_RS19410 or IGM_RS21015 or IGM_RS05600 or IGM_RS25110
   MetaNetX MNXR27642

37. 8-methyl-3-hydroxy-decanoyl-ACP hydro-lyase (3HAD8M10), EC 4.2.1.59
   8-methyl-3-hydroxy-decanoyl-ACP => 8-methyl-trans-dec-2-enoyl-ACP + Water  (cytosol)
   MetaNetX MNXR27643

38. 8-methyl-trans-dec-2-enoyl-ACPNAD+ oxidoreductase (A-specific) (EAR8M10x), EC 1.3.1.9
   8-methyl-trans-dec-2-enoyl-ACP + proton + Nicotinamide adenine dinucleotide - reduced => 8-methyl-decanoyl-ACP + Nicotinamide adenine dinucleotide  (cytosol)
   Genes: IGM_RS06525
   MetaNetX MNXR27709

39. 8-methyl-decanoyl-ACPmalonyl-[acyl-carrier-protein] C-acyltransferase (decarboxylating) (3OAS8M10), EC 2.3.1.41
   8-methyl-decanoyl-ACP + proton + Malonyl-[acyl-carrier protein] => 10-methyl-3-oxo-dodecanoyl-ACP + acyl carrier protein + Carbon dioxide  (cytosol)
   Genes: IGM_RS06310 and (IGM_RS06305 or IGM_RS11100)
   MetaNetX MNXR47557

40. 10-methyl-3-oxo-dodecanoyl-ACPNADP+ oxidoreductase (3OAR10M12), EC 1.1.1.100
   10-methyl-3-oxo-dodecanoyl-ACP + proton + Nicotinamide adenine dinucleotide phosphate - reduced <=> 10-methyl-3-hydroxy-dodecanoyl-ACP + Nicotinamide adenine dinucleotide phosphate  (cytosol)
   Genes: IGM_RS25110 or IGM_RS05600 or IGM_RS19410 or IGM_RS21015 or IGM_RS00480 or IGM_RS11275 or IGM_RS22145
   MetaNetX MNXR27646

41. 10-methyl-3-hydroxy-dodecanoyl-ACP hydro-lyase (3HAD10M12), EC 4.2.1.59
   10-methyl-3-hydroxy-dodecanoyl-ACP => 10-methyl-trans-dodec-2-enoyl-ACP + Water  (cytosol)
   MetaNetX MNXR27647

42. 10-methyl-trans-dodec-2-enoyl-ACPNAD+ oxidoreductase (A-specific) (EAR10M12x), EC 1.3.1.9
   10-methyl-trans-dodec-2-enoyl-ACP + proton + Nicotinamide adenine dinucleotide - reduced => 10-methyl-dodecanoyl-ACP + Nicotinamide adenine dinucleotide  (cytosol)
   Genes: IGM_RS06525
   MetaNetX MNXR27710

43. 10-methyl-dodecanoyl-ACPmalonyl-[acyl-carrier-protein] C-acyltransferase (decarboxylating) (3OAS10M12), EC 2.3.1.41
   10-methyl-dodecanoyl-ACP + proton + Malonyl-[acyl-carrier protein] => 12-methyl-3-oxo-tetra-decanoyl-ACP + acyl carrier protein + Carbon dioxide  (cytosol)
   Genes: IGM_RS06310 and (IGM_RS11100 or IGM_RS06305)
   MetaNetX MNXR47558

44. 12-methyl-3-oxo-tetra-decanoyl-ACPNADP+ oxidoreductase (3OAR12M14), EC 1.1.1.100
   12-methyl-3-oxo-tetra-decanoyl-ACP + proton + Nicotinamide adenine dinucleotide phosphate - reduced <=> 12-methyl-3-hydroxy-tetra-decanoyl-ACP + Nicotinamide adenine dinucleotide phosphate  (cytosol)
   Genes: IGM_RS21015 or IGM_RS19410 or IGM_RS00480 or IGM_RS11275 or IGM_RS22145 or IGM_RS25110 or IGM_RS05600
   MetaNetX MNXR27650

45. 12-methyl-3-hydroxy-tetra-decanoyl-ACP hydro-lyase (3HAD12M14), EC 4.2.1.59
   12-methyl-3-hydroxy-tetra-decanoyl-ACP => 12-methyl-trans-tetra-dec-2-enoyl-ACP + Water  (cytosol)
   MetaNetX MNXR27651

46. 12-methyl-trans-tetra-dec-2-enoyl-ACPNAD+ oxidoreductase (A-specific) (EAR12M14x), EC 1.3.1.9
   12-methyl-trans-tetra-dec-2-enoyl-ACP + proton + Nicotinamide adenine dinucleotide - reduced => 12-methyl-tetra-decanoyl-ACP + Nicotinamide adenine dinucleotide  (cytosol)
   Genes: IGM_RS06525
   MetaNetX MNXR27711

47. 12-methyl-tetra-decanoyl-ACPmalonyl-[acyl-carrier-protein] C-acyltransferase (decarboxylating) (3OAS12M14), EC 2.3.1.41
   12-methyl-tetra-decanoyl-ACP + proton + Malonyl-[acyl-carrier protein] => 14-methyl-3-oxo-hexa-decanoyl-ACP + acyl carrier protein + Carbon dioxide  (cytosol)
   Genes: (IGM_RS11100 or IGM_RS06305) and IGM_RS06310
   MetaNetX MNXR47559

48. 14-methyl-3-oxo-hexa-decanoyl-ACPNADP+ oxidoreductase (3OAR14M16), EC 1.1.1.100
   14-methyl-3-oxo-hexa-decanoyl-ACP + proton + Nicotinamide adenine dinucleotide phosphate - reduced <=> 14-methyl-3-hydroxy-hexa-decanoyl-ACP + Nicotinamide adenine dinucleotide phosphate  (cytosol)
   Genes: IGM_RS22145 or IGM_RS00480 or IGM_RS11275 or IGM_RS19410 or IGM_RS21015 or IGM_RS05600 or IGM_RS25110
   MetaNetX MNXR27654

49. 14-methyl-3-hydroxy-hexa-decanoyl-ACP hydro-lyase (3HAD14M16), EC 4.2.1.59
   14-methyl-3-hydroxy-hexa-decanoyl-ACP => 14-methyl-trans-hexa-dec-2-enoyl-ACP + Water  (cytosol)
   MetaNetX MNXR27655

50. 14-methyl-trans-hexa-dec-2-enoyl-ACPNAD+ oxidoreductase (A-specific) (EAR14M16x), EC 1.3.1.9
   14-methyl-trans-hexa-dec-2-enoyl-ACP + proton + Nicotinamide adenine dinucleotide - reduced => 14-methyl-hexa-decanoyl-ACP + Nicotinamide adenine dinucleotide  (cytosol)
   Genes: IGM_RS06525
   MetaNetX MNXR27712

51. 10-methyl-trans-undec-2-enoyl-ACPNAD+ oxidoreductase (A-specific) (EAR10M11x), EC 1.3.1.9
   10-methyl-trans-undec-2-enoyl-ACP + proton + Nicotinamide adenine dinucleotide - reduced => 10-methyl-undecanoyl-ACP + Nicotinamide adenine dinucleotide  (cytosol)
   Genes: IGM_RS06525
   MetaNetX MNXR27722

52. 10-methyl-undecanoyl-ACPmalonyl-[acyl-carrier-protein] C-acyltransferase (decarboxylating) (3OAS10M11), EC 2.3.1.41
   10-methyl-undecanoyl-ACP + proton + Malonyl-[acyl-carrier protein] => 12-methyl-3-oxo-tridecanoyl-ACP + acyl carrier protein + Carbon dioxide  (cytosol)
   Genes: IGM_RS06310 and (IGM_RS11100 or IGM_RS06305)
   MetaNetX MNXR47572

53. 12-methyl-3-oxo-tridecanoyl-ACPNADP+ oxidoreductase (3OAR12M13), EC 1.1.1.100
   12-methyl-3-oxo-tridecanoyl-ACP + proton + Nicotinamide adenine dinucleotide phosphate - reduced <=> 12-methyl-3-hydroxy-tridecanoyl-ACP + Nicotinamide adenine dinucleotide phosphate  (cytosol)
   Genes: IGM_RS21015 or IGM_RS19410 or IGM_RS00480 or IGM_RS11275 or IGM_RS22145 or IGM_RS25110 or IGM_RS05600
   MetaNetX MNXR27700

54. 12-methyl-trans-tridec-2-enoyl-ACPNAD+ oxidoreductase (A-specific) (EAR12M13x), EC 1.3.1.9
   12-methyl-trans-tridec-2-enoyl-ACP + proton + Nicotinamide adenine dinucleotide - reduced => 12-methyl-tridecanoyl-ACP + Nicotinamide adenine dinucleotide  (cytosol)
   Genes: IGM_RS06525
   MetaNetX MNXR27723

55. 12-methyl-tridecanoyl-ACPmalonyl-[acyl-carrier-protein] C-acyltransferase (decarboxylating) (3OAS12M13), EC 2.3.1.41
   12-methyl-tridecanoyl-ACP + proton + Malonyl-[acyl-carrier protein] => 14-methyl-3-oxo-pentadecanoyl-ACP + acyl carrier protein + Carbon dioxide  (cytosol)
   Genes: (IGM_RS06305 or IGM_RS11100) and IGM_RS06310
   MetaNetX MNXR47573

56. 14-methyl-3-oxo-pentadecanoyl-ACPNADP+ oxidoreductase (3OAR14M15), EC 1.1.1.100
   14-methyl-3-oxo-pentadecanoyl-ACP + proton + Nicotinamide adenine dinucleotide phosphate - reduced <=> 14-methyl-3-hydroxy-pentadecanoyl-ACP + Nicotinamide adenine dinucleotide phosphate  (cytosol)
   Genes: IGM_RS22145 or IGM_RS00480 or IGM_RS11275 or IGM_RS19410 or IGM_RS21015 or IGM_RS05600 or IGM_RS25110
   MetaNetX MNXR27704

57. 14-methyl-trans-pentadec-2-enoyl-ACPNAD+ oxidoreductase (A-specific) (EAR14M15x), EC 1.3.1.9
   14-methyl-trans-pentadec-2-enoyl-ACP + proton + Nicotinamide adenine dinucleotide - reduced => 14-methyl-pentadecanoyl-ACP + Nicotinamide adenine dinucleotide  (cytosol)
   Genes: IGM_RS06525
   MetaNetX MNXR27724

58. 4-methyl-trans-pent-2-enoyl-ACPNAD+ oxidoreductase (A-specific) (EAR4M5x), EC 1.3.1.9
   4-methyl-trans-pent-2-enoyl-ACP + proton + Nicotinamide adenine dinucleotide - reduced => 4-methyl-pentanoyl-ACP + Nicotinamide adenine dinucleotide  (cytosol)
   Genes: IGM_RS06525
   MetaNetX MNXR27719

59. 4-methyl-pentanoyl-ACPmalonyl-[acyl-carrier-protein] C-acyltransferase (decarboxylating) (3OAS4M5), EC 2.3.1.41
   4-methyl-pentanoyl-ACP + proton + Malonyl-[acyl-carrier protein] => 6-methyl-3-oxo-heptanoyl-ACP + acyl carrier protein + Carbon dioxide  (cytosol)
   Genes: (IGM_RS06305 or IGM_RS11100) and IGM_RS06310
   MetaNetX MNXR47569

60. 6-methyl-3-oxo-heptanoyl-ACPNADP+ oxidoreductase (3OAR6M7), EC 1.1.1.100
   6-methyl-3-oxo-heptanoyl-ACP + proton + Nicotinamide adenine dinucleotide phosphate - reduced <=> 6-methyl-3-hydroxy-heptanoyl-ACP + Nicotinamide adenine dinucleotide phosphate  (cytosol)
   Genes: IGM_RS25110 or IGM_RS05600 or IGM_RS19410 or IGM_RS21015 or IGM_RS22145 or IGM_RS00480 or IGM_RS11275
   MetaNetX MNXR27688

61. 6-methyl-trans-hept-2-enoyl-ACPNAD+ oxidoreductase (A-specific) (EAR6M7x), EC 1.3.1.9
   6-methyl-trans-hept-2-enoyl-ACP + proton + Nicotinamide adenine dinucleotide - reduced => 6-methyl-heptanoyl-ACP + Nicotinamide adenine dinucleotide  (cytosol)
   Genes: IGM_RS06525
   MetaNetX MNXR27720

62. 6-methyl-heptanoyl-ACPmalonyl-[acyl-carrier-protein] C-acyltransferase (decarboxylating) (3OAS6M7), EC 2.3.1.41
   6-methyl-heptanoyl-ACP + proton + Malonyl-[acyl-carrier protein] => 8-methyl-3-oxo-nonanoyl-ACP + acyl carrier protein + Carbon dioxide  (cytosol)
   Genes: IGM_RS06310 and (IGM_RS11100 or IGM_RS06305)
   MetaNetX MNXR47570

63. 8-methyl-3-oxo-nonanoyl-ACPNADP+ oxidoreductase (3OAR8M9), EC 1.1.1.100
   8-methyl-3-oxo-nonanoyl-ACP + proton + Nicotinamide adenine dinucleotide phosphate - reduced <=> 8-methyl-3-hydroxy-nonanoyl-ACP + Nicotinamide adenine dinucleotide phosphate  (cytosol)
   Genes: IGM_RS11275 or IGM_RS00480 or IGM_RS22145 or IGM_RS19410 or IGM_RS21015 or IGM_RS05600 or IGM_RS25110
   MetaNetX MNXR27692

64. 8-methyl-trans-non-2-enoyl-ACPNAD+ oxidoreductase (A-specific) (EAR8M9x), EC 1.3.1.9
   8-methyl-trans-non-2-enoyl-ACP + proton + Nicotinamide adenine dinucleotide - reduced => 8-methyl-nonanoyl-ACP + Nicotinamide adenine dinucleotide  (cytosol)
   Genes: IGM_RS06525
   MetaNetX MNXR27721